Cardiolipin Biosynthesis CL(a-13:0/i-16:0/i-22:0/i-20:0)[rac] (PW540617)

Organism: Mus musculus
Category: Metabolic
Propagated by homology from PW456149

Summary
Cardiolipin (CL) is an important component of the inner mitochondrial membrane where it constitutes about 20% of the total lipid composition. It is essential for the optimal function of numerous enzymes that are involved in mitochondrial energy metabolism (Wikipedia). Cardiolipin biosynthesis occurs mainly in the mitochondria, but there also exists an alternative synthesis route for CDP-diacylglycerol that takes place in the endoplasmic reticulum. This second route may supplement this pathway. All membrane-localized enzymes are coloured dark green in the image. First, dihydroxyacetone phosphate (or glycerone phosphate) from glycolysis is used by the cytosolic enzyme glycerol-3-phosphate dehydrogenase [NAD(+)] to synthesize sn-glycerol 3-phosphate. Second, the mitochondrial outer membrane enzyme glycerol-3-phosphate acyltransferase esterifies an acyl-group to the sn-1 position of sn-glycerol 3-phosphate to form 1-acyl-sn-glycerol 3-phosphate (lysophosphatidic acid or LPA). Third, the enzyme 1-acyl-sn-glycerol-3-phosphate acyltransferase converts LPA into phosphatidic acid (PA or 1,2-diacyl-sn-glycerol 3-phosphate) by esterifying an acyl-group to the sn-2 position of the glycerol backbone. PA is then transferred to the inner mitochondrial membrane to continue cardiolipin synthesis. Fourth, magnesium-dependent phosphatidate cytidylyltransferase catalyzes the conversion of PA into CDP-diacylglycerol. Fifth, CDP-diacylglycerol--glycerol-3-phosphate 3-phosphatidyltransferase synthesizes phosphatidylglycerophosphate (PGP). Sixth, phosphatidylglycerophosphatase and protein-tyrosine phosphatase dephosphorylates PGP to form phosphatidylglycerol (PG). Last, cardiolipin synthase catalyzes the synthesis of cardiolipin by transferring a phosphatidyl group from a second CDP-diacylglycerol to PG. It requires a divalent metal cation cofactor.

Reactions among these elements
1. Dihydroxyacetone phosphate + NADH => Glycerol 3-phosphate + NAD; catalyst: Glycerol-3-phosphate dehydrogenase [NAD(+)], cytoplasmic (Gpd1)
2. Anteisotridecanoyl-CoA + Glycerol 3-phosphate => Coenzyme A + LysoPA(a-13:0/0:0); catalyst: Glycerol-3-phosphate acyltransferase
3. LysoPA(a-13:0/0:0) + Isohexadecanoyl-CoA => PA(a-13:0/i-16:0) + Coenzyme A; catalyst: 1-Acyl-sn-glycerol-3-phosphate acyltransferase epsilon
4. Cytidine triphosphate + PA(a-13:0/i-16:0) => Pyrophosphate + CDP-DG(a-13:0/i-16:0); catalyst: Phosphatidate cytidylyltransferase 2
5. CDP-DG(a-13:0/i-16:0) + Glycerol 3-phosphate => PGP(a-13:0/i-16:0) + Cytidine monophosphate; catalyst: CDP-diacylglycerol--glycerol-3-phosphate 3-phosphatidyltransferase, mitochondrial

Proteins
Glycerol-3-phosphate dehydrogenase [NAD(+)], cytoplasmic (Gpd1, P13707); Glycerol-3-phosphate dehydrogenase [NAD(+)], cytoplasmic (Gpd1, Q5DTS5); 1-Acyl-sn-glycerol-3-phosphate acyltransferase epsilon (Agpat5, Q9D1E8); 1-acyl-sn-glycerol-3-phosphate acyltransferase epsilon (Agpat5, Q8CGN6); Phosphatidate cytidylyltransferase 2 (Cds2, Q99L43); Phosphatidate cytidylyltransferase 2 (Cds2, Q6NSU1); CDP-diacylglycerol--glycerol-3-phosphate 3-phosphatidyltransferase, mitochondrial (Pgs1, Q8BHF7); CDP-diacylglycerol--glycerol-3-phosphate 3-phosphatidyltransferase, mitochondrial (Pgs1, Q8R4R7); Phosphatidylglycerophosphatase and protein-tyrosine phosphatase 1 (Ptpmt1, Q66GT5); Phosphatidylglycerophosphatase and protein-tyrosine phosphatase 1 (Ptpmt1, Q9D622); Glycerol-3-phosphate acyltransferase; Cardiolipin synthase

Genes in the diagram
Gpam, Crls1

Metabolites
Anteisotridecanoyl-CoA; CDP-DG(a-13:0/i-16:0); CDP-DG(i-22:0/i-20:0); Coenzyme A; Cytidine monophosphate; Cytidine triphosphate; Dihydroxyacetone phosphate; Glycerol 3-phosphate; Hydrogen Ion; Isohexadecanoyl-CoA; LysoPA(a-13:0/0:0); NAD; NADH; PA(a-13:0/i-16:0); PG(16:0/16:0); PGP(a-13:0/i-16:0); Phosphate; Pyrophosphate; Water